Metabolic pathways - Mycobacterium avium subsp. paratuberculosis E1 (part 3 of 8)
KEGG pathway mavi01100
Organism: Mycobacterium avium subsp. paratuberculosis E1 (Prokaryotes > Bacteria > Actinomycetota > Mycobacterium)
Genes are placed on KEGG's reference pathway by orthology. The organism may not use every step.

Ornithine biosynthesis, glutamate => ornithine (module M00028, complete in this genome)
(1) L-Glutamate <=> N-Acetyl-L-glutamate. Acetyl-CoA + L-Glutamate <=> CoA + N-Acetyl-L-glutamate (R00259, EC 2.3.1.1). Catalysed by amino-acid N-acetyltransferase: RC58_04675; glutamate N-acetyltransferase / amino-acid N-acetyltransferase: RC58_12350.
(2) N-Acetyl-L-glutamate <=> N-Acetyl-L-glutamate 5-phosphate. ATP + N-Acetyl-L-glutamate <=> ADP + N-Acetyl-L-glutamate 5-phosphate (R02649, EC 2.7.2.8). Catalysed by acetylglutamate kinase: RC58_12345.
(3) N-Acetyl-L-glutamate 5-phosphate <=> N-Acetyl-L-glutamate 5-semialdehyde. N-Acetyl-L-glutamate 5-semialdehyde + Orthophosphate + NADP+ <=> N-Acetyl-L-glutamate 5-phosphate + NADPH + H+ (R03443, EC 1.2.1.38). Catalysed by N-acetyl-gamma-glutamyl-phosphate reductase: RC58_12355.
(4) N-Acetyl-L-glutamate 5-semialdehyde <=> N-Acetylornithine. N-Acetylornithine + 2-Oxoglutarate <=> N-Acetyl-L-glutamate 5-semialdehyde + L-Glutamate (R02283, EC 2.6.1.11). Catalysed by acetylornithine/N-succinyldiaminopimelate aminotransferase: RC58_12340.
(5) N-Acetylornithine <=> L-Ornithine. N-Acetylornithine + L-Glutamate <=> L-Ornithine + N-Acetyl-L-glutamate (R02282, EC 2.3.1.35). Catalysed by glutamate N-acetyltransferase / amino-acid N-acetyltransferase: RC58_12350.

Guanine ribonucleotide biosynthesis, IMP => GDP,GTP (module M00050, complete in this genome)
(1) IMP <=> Xanthosine 5'-phosphate. IMP + NAD+ + H2O <=> Xanthosine 5'-phosphate + NADH + H+ (R01130, EC 1.1.1.205). Catalysed by IMP dehydrogenase: RC58_21870.
(2) Xanthosine 5'-phosphate <=> GMP. ATP + Xanthosine 5'-phosphate + Ammonia <=> AMP + Diphosphate + GMP (R01230, EC 6.3.5.2). Catalysed by GMP synthase (glutamine-hydrolysing): RC58_01360. Alternatively: ATP + Xanthosine 5'-phosphate + L-Glutamine + H2O <=> AMP + Diphosphate + GMP + L-Glutamate (R01231, EC 6.3.5.2). Catalysed by GMP synthase (glutamine-hydrolysing): RC58_01360.
(3) GMP <=> GDP. ATP + GMP <=> ADP + GDP (R00332, EC 2.7.4.8). Catalysed by guanylate kinase: RC58_13545.
(4) GDP <=> GTP. ATP + GDP <=> ADP + GTP (R00330, EC 2.7.4.6). Catalysed by nucleoside-diphosphate kinase: RC58_07755.

Pyrimidine ribonucleotide biosynthesis, UMP => UDP/UTP,CDP/CTP (module M00052, complete in this genome)
(1) UMP <=> UDP. ATP + UMP <=> ADP + UDP (R00158, EC 2.7.4.22). Catalysed by uridylate kinase: pyrH (RC58_04220).
(2) UDP <=> UTP. ATP + UDP <=> ADP + UTP (R00156, EC 2.7.4.6). Catalysed by nucleoside-diphosphate kinase: RC58_07755.
(3) UTP <=> CTP. ATP + UTP + Ammonia <=> ADP + Orthophosphate + CTP (R00571, EC 6.3.4.2). Catalysed by CTP synthase: RC58_12130. Alternatively: ATP + UTP + L-Glutamine + H2O <=> ADP + Orthophosphate + CTP + L-Glutamate (R00573, EC 6.3.4.2). Catalysed by CTP synthase: RC58_12130.
(4) CTP <=> CDP. ATP + CDP <=> ADP + CTP (R00570, EC 2.7.4.6). Catalysed by nucleoside-diphosphate kinase: RC58_07755.

NAD biosynthesis, aspartate => quinolinate => NAD (module M00115, complete in this genome)
(1) L-Aspartate <=> Iminoaspartate. L-Aspartate + Oxygen <=> Iminoaspartate + Hydrogen peroxide (R00481, EC 1.4.3.16). Catalysed by L-aspartate oxidase: RC58_12720.
(2) Iminoaspartate <=> Quinolinate. Quinolinate + 2 H2O + Orthophosphate <=> Iminoaspartate + Glycerone phosphate (R04292, EC 2.5.1.72). Catalysed by quinolinate synthase: RC58_12725.
(3) Quinolinate <=> Nicotinate D-ribonucleotide. Nicotinate D-ribonucleotide + Diphosphate + CO2 <=> Quinolinate + 5-Phospho-alpha-D-ribose 1-diphosphate (R03348, EC 2.4.2.19). Catalysed by nicotinate-nucleotide pyrophosphorylase (carboxylating): RC58_12715.
(4) Nicotinate D-ribonucleotide <=> Deamino-NAD+. ATP + Nicotinate D-ribonucleotide <=> Diphosphate + Deamino-NAD+ (R03005, EC 2.7.7.18). Catalysed by nicotinate-nucleotide adenylyltransferase: RC58_07870.
(5) Deamino-NAD+ <=> NAD+. ATP + Deamino-NAD+ + L-Glutamine + H2O <=> AMP + Diphosphate + NAD+ + L-Glutamate (R00257, EC 6.3.5.1). Catalysed by NAD+ synthase (glutamine-hydrolysing): nadE (RC58_07805).

Pantothenate biosynthesis, valine/L-aspartate => pantothenate (module M00119, complete in this genome)
(1) L-Valine <=> 3-Methyl-2-oxobutanoic acid. Reaction R01214 (RC58_09380), as in step 5 of module M00019.
(2) 3-Methyl-2-oxobutanoic acid <=> 2-Dehydropantoate. 5,10-Methylenetetrahydrofolate + 3-Methyl-2-oxobutanoic acid + H2O <=> Tetrahydrofolate + 2-Dehydropantoate (R01226, EC 2.1.2.11). Catalysed by 3-methyl-2-oxobutanoate hydroxymethyltransferase: RC58_09275.
(3) 2-Dehydropantoate <=> (R)-Pantoate. (R)-Pantoate + NADP+ <=> 2-Dehydropantoate + NADPH + H+ (R02472, EC 1.1.1.169). Catalysed by 2-dehydropantoate 2-reductase: RC58_13850, RC58_20535.
(4) New starting compound: L-Aspartate <=> beta-Alanine. L-Aspartate <=> beta-Alanine + CO2 (R00489, EC 4.1.1.11, 4.1.1.15). Catalysed by aspartate 1-decarboxylase: RC58_16910; glutamate decarboxylase: RC58_21770.
(5) (R)-Pantoate + beta-Alanine <=> Pantothenate. ATP + (R)-Pantoate + beta-Alanine <=> AMP + Diphosphate + Pantothenate (R02473, EC 6.3.2.1). Catalysed by pantoate--beta-alanine ligase: RC58_16915.

Coenzyme A biosynthesis, pantothenate => CoA (module M00120, complete in this genome)
(1) Pantothenate <=> D-4'-Phosphopantothenate. ATP + Pantothenate <=> ADP + D-4'-Phosphopantothenate (R03018, EC 2.7.1.33). Catalysed by type I pantothenate kinase: RC58_05545; type III pantothenate kinase: RC58_16905.
(2) D-4'-Phosphopantothenate <=> (R)-4'-Phosphopantothenoyl-L-cysteine. CTP + D-4'-Phosphopantothenate + L-Cysteine <=> CMP + Diphosphate + (R)-4'-Phosphopantothenoyl-L-cysteine (R04231, EC 6.3.2.5). Catalysed by phosphopantothenoylcysteine decarboxylase / phosphopantothenate---cysteine ligase: RC58_13535.
(3) (R)-4'-Phosphopantothenoyl-L-cysteine <=> Pantetheine 4'-phosphate. (R)-4'-Phosphopantothenoyl-L-cysteine <=> Pantetheine 4'-phosphate + CO2 (R03269, EC 4.1.1.36). Catalysed by phosphopantothenoylcysteine decarboxylase / phosphopantothenate---cysteine ligase: RC58_13535.
(4) Pantetheine 4'-phosphate <=> Dephospho-CoA. ATP + Pantetheine 4'-phosphate <=> Diphosphate + Dephospho-CoA (R03035, EC 2.7.7.3). Catalysed by pantetheine-phosphate adenylyltransferase: RC58_03925.
(5) Dephospho-CoA <=> CoA. ATP + Dephospho-CoA <=> ADP + CoA (R00130, EC 2.7.1.24). Catalysed by dephospho-CoA kinase: coaE (RC58_12535).

Biotin biosynthesis, pimeloyl-ACP/CoA => biotin (module M00123, complete in this genome)
(1) Pimeloyl-[acyl-carrier protein] <=> 8-Amino-7-oxononanoate. Pimeloyl-[acyl-carrier protein] + L-Alanine <=> 8-Amino-7-oxononanoate + Acyl-carrier protein + CO2 (R10124, EC 2.3.1.47). Catalysed by 8-amino-7-oxononanoate synthase: RC58_12795.
(2) New starting compound: Pimeloyl-CoA <=> 8-Amino-7-oxononanoate. Pimeloyl-CoA + L-Alanine <=> 8-Amino-7-oxononanoate + CoA + CO2 (R03210, EC 2.3.1.47). Catalysed by 8-amino-7-oxononanoate synthase: RC58_12795.
(3) 8-Amino-7-oxononanoate <=> 7,8-Diaminononanoate. S-Adenosyl-L-methionine + 8-Amino-7-oxononanoate <=> S-Adenosyl-4-methylthio-2-oxobutanoate + 7,8-Diaminononanoate (R03231, EC 2.6.1.62). Catalysed by adenosylmethionine---8-amino-7-oxononanoate aminotransferase: RC58_12800.
(4) 7,8-Diaminononanoate <=> Dethiobiotin. ATP + 7,8-Diaminononanoate + CO2 <=> ADP + Orthophosphate + Dethiobiotin (R03182, EC 6.3.3.3). Catalysed by dethiobiotin synthetase: RC58_12790.
(5) Dethiobiotin <=> Biotin. Dethiobiotin + Sulfur donor + 2 S-Adenosyl-L-methionine + 2 e- + 2 H+ <=> Biotin + 2 L-Methionine + 2 5'-Deoxyadenosine (R01078, EC 2.8.1.6). Catalysed by biotin synthase: RC58_12750.

Assimilatory sulfate reduction, sulfate => H2S (module M00176, complete in this genome)
(1) Sulfate <=> Adenylyl sulfate. ATP + Sulfate <=> Diphosphate + Adenylyl sulfate (R00529, EC 2.7.7.4). Catalysed by bifunctional enzyme CysN/CysC: RC58_06620; sulfate adenylyltransferase subunit 2: RC58_06615; sulfate adenylyltransferase: RC58_06040.
(2) Adenylyl sulfate <=> 3'-Phosphoadenylyl sulfate. ATP + Adenylyl sulfate <=> ADP + 3'-Phosphoadenylyl sulfate (R00509, EC 2.7.1.25). Catalysed by adenylylsulfate kinase: RC58_06035; bifunctional enzyme CysN/CysC: RC58_06620.
(3) 3'-Phosphoadenylyl sulfate <=> Sulfite. Thioredoxin + 3'-Phosphoadenylyl sulfate <=> Thioredoxin disulfide + Sulfite + Adenosine 3',5'-bisphosphate (R02021, EC 1.8.4.8). Catalysed by phosphoadenosine phosphosulfate reductase: RC58_08055, RC58_08940.
(4) Sulfite <=> Hydrogen sulfide. Hydrogen sulfide + 3 NADP+ + 3 H2O <=> Sulfite + 3 NADPH + 3 H+ (R00858, EC 1.8.1.2). Catalysed by sulfite reductase (NADPH) flavoprotein alpha-component: RC58_08595. Alternatively: Hydrogen sulfide + 6 Oxidized ferredoxin + 3 H2O <=> Sulfite + 6 Reduced ferredoxin + 6 H+ (R00859, EC 1.8.7.1). Catalysed by sulfite reductase (ferredoxin): RC58_08060, RC58_08945.

Ergothioneine biosynthesis, bacteria, histidine => ergothioneine (module M01062, complete in this genome)
(1) L-Glutamate + L-Cysteine <=> gamma-L-Glutamyl-L-cysteine. ATP + L-Glutamate + L-Cysteine <=> ADP + Orthophosphate + gamma-L-Glutamyl-L-cysteine (R00894, EC 6.3.2.2). Catalysed by glutamate---cysteine ligase: RC58_17715; glutamate---cysteine ligase / carboxylate-amine ligase: RC58_20060.
(2) New starting compound: L-Histidine <=> Hercynine. L-Histidine + 3 S-Adenosyl-L-methionine + H+ <=> Hercynine + 3 S-Adenosyl-L-homocysteine (R01169, EC 2.1.1.44). Catalysed by L-histidine Nalpha-methyltransferase: RC58_17730.
(3) gamma-L-Glutamyl-L-cysteine + Hercynine <=> gamma-L-Glutamyl-S-(hercyn-2-yl)-L-cysteine S-oxide. Hercynine + gamma-L-Glutamyl-L-cysteine + Oxygen <=> gamma-L-Glutamyl-S-(hercyn-2-yl)-L-cysteine S-oxide + H2O (R11013, EC 1.14.99.50). Catalysed by gamma-glutamyl hercynylcysteine S-oxide synthase: RC58_17720.
(4) gamma-L-Glutamyl-S-(hercyn-2-yl)-L-cysteine S-oxide <=> S-(Hercyn-2-yl)-L-cysteine S-oxide. gamma-L-Glutamyl-S-(hercyn-2-yl)-L-cysteine S-oxide + H2O <=> S-(Hercyn-2-yl)-L-cysteine S-oxide + L-Glutamate (R11021, EC 3.5.1.118). Catalysed by gamma-glutamyl hercynylcysteine S-oxide hydrolase: RC58_17725.
(5) S-(Hercyn-2-yl)-L-cysteine S-oxide <=> Ergothioneine. S-(Hercyn-2-yl)-L-cysteine S-oxide + Reduced acceptor <=> Ergothioneine + Pyruvate + Ammonia + Acceptor (R11023, EC 4.4.1.36). Catalysed by hercynylcysteine S-oxide lyase: RC58_17735.

GABA (gamma-Aminobutyrate) shunt (module M00027, complete in this genome)
(1) L-Glutamate <=> 4-Aminobutanoate. L-Glutamate <=> 4-Aminobutanoate + CO2 (R00261, EC 4.1.1.15). Catalysed by glutamate decarboxylase: RC58_21770.
(2) 4-Aminobutanoate <=> Succinate semialdehyde. 4-Aminobutanoate + 2-Oxoglutarate <=> Succinate semialdehyde + L-Glutamate (R01648, EC 2.6.1.19). Catalysed by 4-aminobutyrate aminotransferase / (S)-3-amino-2-methylpropionate transaminase / 5-aminovalerate transaminase: RC58_13950.
(3) Succinate semialdehyde <=> Succinate. Succinate semialdehyde + NAD+ + H2O <=> Succinate + NADH + H+ (R00713, EC 1.2.1.16). Catalysed by succinate-semialdehyde dehydrogenase / glutarate-semialdehyde dehydrogenase: RC58_00470. Alternatively: Succinate semialdehyde + NADP+ + H2O <=> Succinate + NADPH + H+ (R00714, EC 1.2.1.16, 1.2.1.79). Catalysed by succinate-semialdehyde dehydrogenase / glutarate-semialdehyde dehydrogenase: RC58_00470.

Adenine ribonucleotide biosynthesis, IMP => ADP,ATP (module M00049, complete in this genome)
(1) IMP <=> N6-(1,2-Dicarboxyethyl)-AMP. GTP + IMP + L-Aspartate <=> GDP + Orthophosphate + N6-(1,2-Dicarboxyethyl)-AMP (R01135, EC 6.3.4.4). Catalysed by adenylosuccinate synthase: RC58_19785.
(2) N6-(1,2-Dicarboxyethyl)-AMP <=> AMP. N6-(1,2-Dicarboxyethyl)-AMP <=> Fumarate + AMP (R01083, EC 4.3.2.2). Catalysed by adenylosuccinate lyase: RC58_16150.
(3) AMP <=> ADP. ATP + AMP <=> 2 ADP (R00127, EC 2.7.4.3). Catalysed by adenylate kinase: RC58_21480.
(4) ADP <=> ATP. ATP + NDP <=> ADP + Nucleoside triphosphate (R00331, EC 2.7.4.6). Catalysed by nucleoside-diphosphate kinase: RC58_07755.

UDP-Glc biosynthesis, Glc => UDP-Glc (module M00549, complete in this genome)
(1) alpha-D-Glucose <=> alpha-D-Glucose 6-phosphate. Reaction R01786 (RC58_21100), as in step 1 of module M00001. Alternatively: Reaction R02189 (RC58_04885), as in step 1 of module M00001.
(2) alpha-D-Glucose 6-phosphate <=> D-Glucose 1-phosphate. D-Glucose 1-phosphate <=> alpha-D-Glucose 6-phosphate (R00959, EC 5.4.2.2). Catalysed by phosphoglucomutase: RC58_03140.
(3) D-Glucose 1-phosphate <=> UDP-glucose. UTP + D-Glucose 1-phosphate <=> Diphosphate + UDP-glucose (R00289, EC 2.7.7.9). Catalysed by UTP--glucose-1-phosphate uridylyltransferase: RC58_14575.

Glycine cleavage system (module M00621, complete in this genome)
(1) Glycine + Lipoylprotein <=> [Protein]-S8-aminomethyldihydrolipoyllysine + CO2 (R03425, EC 1.4.4.2). Catalysed by glycine cleavage system P protein (glycine dehydrogenase): RC58_11410.
(2) [Protein]-S8-aminomethyldihydrolipoyllysine + Tetrahydrofolate <=> Dihydrolipoylprotein + 5,10-Methylenetetrahydrofolate + Ammonia (R04125, EC 2.1.2.10). Catalysed by glycine cleavage system T protein (aminomethyltransferase): RC58_09375.
(3) Dihydrolipoylprotein <=> Lipoylprotein. Dihydrolipoylprotein + NAD+ <=> Lipoylprotein + NADH + H+ (R03815, EC 1.8.1.4). Catalysed by dihydrolipoyl dehydrogenase: RC58_20230.
(4) From the substrate of step 2: Glycine + Tetrahydrofolate <=> Ammonia + 5,10-Methylenetetrahydrofolate. Glycine + Tetrahydrofolate + NAD+ <=> 5,10-Methylenetetrahydrofolate + Ammonia + CO2 + NADH + H+ (R01221, EC 1.4.1.27). Catalysed by glycine cleavage system P protein (glycine dehydrogenase): RC58_11410; dihydrolipoyl dehydrogenase: RC58_20230; glycine cleavage system T protein (aminomethyltransferase): RC58_09375; glycine cleavage system H protein: RC58_11435.

Galactose degradation, Leloir pathway, galactose => alpha-D-glucose-1P (module M00632, complete in this genome)
(1) D-Galactose <=> alpha-D-Galactose (R10619, EC 5.1.3.3). Catalysed by aldose 1-epimerase: RC58_19695.
(2) alpha-D-Galactose <=> alpha-D-Galactose 1-phosphate. ATP + alpha-D-Galactose <=> ADP + alpha-D-Galactose 1-phosphate (R01092, EC 2.7.1.6). Catalysed by galactokinase: RC58_20825.
(3) alpha-D-Galactose 1-phosphate + UDP-glucose <=> UDP-alpha-D-galactose + D-Glucose 1-phosphate. UDP-glucose + alpha-D-Galactose 1-phosphate <=> D-Glucose 1-phosphate + UDP-alpha-D-galactose (R00955, EC 2.7.7.12). Catalysed by UDPglucose--hexose-1-phosphate uridylyltransferase: RC58_20820.
(4) UDP-alpha-D-galactose <=> UDP-glucose. UDP-glucose <=> UDP-alpha-D-galactose (R00291, EC 5.1.3.2). Catalysed by UDP-glucose 4-epimerase: RC58_04100, RC58_17055, RC58_20415.

Leucine biosynthesis, 2-oxoisovalerate => 2-oxoisocaproate (module M00432, complete in this genome)
(1) 3-Methyl-2-oxobutanoic acid + Acetyl-CoA <=> alpha-Isopropylmalate. alpha-Isopropylmalate + CoA <=> Acetyl-CoA + 3-Methyl-2-oxobutanoic acid + H2O (R01213, EC 2.3.3.13). Catalysed by 2-isopropylmalate synthase: RC58_17680.
(2) alpha-Isopropylmalate => (2R,3S)-3-Isopropylmalate. alpha-Isopropylmalate <=> 2-Isopropylmaleate + H2O (R03968, EC 4.2.1.33). Catalysed by 3-isopropylmalate/(R)-2-methylmalate dehydratase large subunit: RC58_03795, RC58_07820; 3-isopropylmalate/(R)-2-methylmalate dehydratase small subunit: RC58_03800, RC58_07815. Then: (2R,3S)-3-Isopropylmalate <=> 2-Isopropylmaleate + H2O (R04001, EC 4.2.1.33). Catalysed by 3-isopropylmalate/(R)-2-methylmalate dehydratase large subunit: RC58_03795, RC58_07820; 3-isopropylmalate/(R)-2-methylmalate dehydratase small subunit: RC58_03800, RC58_07815.
(3) (2R,3S)-3-Isopropylmalate <=> 4-Methyl-2-oxopentanoate. (2R,3S)-3-Isopropylmalate + NAD+ <=> (2S)-2-Isopropyl-3-oxosuccinate + NADH + H+ (R04426, EC 1.1.1.85). Catalysed by 3-isopropylmalate dehydrogenase: RC58_03755. Then: 4-Methyl-2-oxopentanoate + CO2 <=> (2S)-2-Isopropyl-3-oxosuccinate (R01652). Non-enzymatic.

dTDP-L-Rha biosynthesis, Glc-1P => dTDP-L-Rha (module M00793, complete in this genome)
(1) D-Glucose 1-phosphate <=> dTDP-glucose. dTTP + D-Glucose 1-phosphate <=> Diphosphate + dTDP-glucose (R02328, EC 2.7.7.24). Catalysed by glucose-1-phosphate thymidylyltransferase: RC58_19575.
(2) dTDP-glucose <=> dTDP-4-oxo-6-deoxy-D-glucose. dTDP-glucose <=> dTDP-4-oxo-6-deoxy-D-glucose + H2O (R06513, EC 4.2.1.46). Catalysed by dTDP-glucose 4,6-dehydratase: RC58_02610, RC58_21615.
(3) dTDP-4-oxo-6-deoxy-D-glucose <=> dTDP-4-dehydro-beta-L-rhamnose (R06514, EC 5.1.3.13). Catalysed by dTDP-4-dehydrorhamnose 3,5-epimerase: RC58_21610.
(4) dTDP-4-dehydro-beta-L-rhamnose <=> dTDP-L-rhamnose. dTDP-L-rhamnose + NADP+ <=> dTDP-4-dehydro-beta-L-rhamnose + NADPH + H+ (R02777, EC 1.1.1.133). Catalysed by dTDP-4-dehydrorhamnose reductase: RC58_01920.

Glycogen biosynthesis, glucose-1P => glycogen/starch (module M00854, complete in this genome)
(1) D-Glucose 1-phosphate <=> UDP-glucose. Reaction R00289 (RC58_14575), as in step 3 of module M00549.
(2) UDP-glucose <=> Amylose. UDP-glucose + Amylose <=> UDP + Amylose (R00292, EC 2.4.1.11). Catalysed by glycogen synthase: RC58_03590.
(3) From the substrate of step 1: D-Glucose 1-phosphate <=> ADP-glucose. ATP + D-Glucose 1-phosphate <=> Diphosphate + ADP-glucose (R00948, EC 2.7.7.27). Catalysed by glucose-1-phosphate adenylyltransferase: RC58_06215.
(4) ADP-glucose <=> Amylose. Reaction R02421. No gene is listed for this step.
(5) Amylose <=> Starch (R02110, EC 2.4.1.18). Catalysed by 1,4-alpha-glucan branching enzyme: RC58_06890; 1,4-alpha-glucan branching enzyme: RC58_03595.

Lipoic acid biosynthesis, plants and bacteria, octanoyl-ACP => dihydrolipoyl-E2/H (module M00881, complete in this genome)
(1) Octanoyl-[acp] <=> [Lipoyl-carrier protein E2]-N6-octanoyl-L-lysine. Octanoyl-[acp] + Lipoyl-carrier protein E2 <=> [Lipoyl-carrier protein E2]-N6-octanoyl-L-lysine + Acyl-carrier protein (R12427, EC 2.3.1.181). Catalysed by lipoyl(octanoyl) transferase: RC58_09335.
(2) [Lipoyl-carrier protein E2]-N6-octanoyl-L-lysine <=> Enzyme N6-(dihydrolipoyl)lysine. [Lipoyl-carrier protein E2]-N6-octanoyl-L-lysine + [Fe-S] cluster scaffold protein carrying a [4Fe-4S]2+ cluster + 2 S-Adenosyl-L-methionine + 2 Reduced [2Fe-2S] ferredoxin + 8 H+ <=> Enzyme N6-(dihydrolipoyl)lysine + [Fe-S] cluster scaffold protein + 2 Hydrogen sulfide + 4 Fe2+ + 2 L-Methionine + 2 5'-Deoxyadenosine + 2 Oxidized [2Fe-2S] ferredoxin (R12423, EC 2.8.1.8). Catalysed by lipoyl synthase: RC58_09330.
(3) From the substrate of step 1: Octanoyl-[acp] <=> [Glycine cleavage system H]-N6-octanoyl-L-lysine. Octanoyl-[acp] + Glycine cleavage system H <=> [Glycine cleavage system H]-N6-octanoyl-L-lysine + Acyl-carrier protein (R12428, EC 2.3.1.181). Catalysed by lipoyl(octanoyl) transferase: RC58_09335.
(4) [Glycine cleavage system H]-N6-octanoyl-L-lysine <=> Dihydrolipoylprotein. [Glycine cleavage system H]-N6-octanoyl-L-lysine + [Fe-S] cluster scaffold protein carrying a [4Fe-4S]2+ cluster + 2 S-Adenosyl-L-methionine + 2 Reduced [2Fe-2S] ferredoxin + 8 H+ <=> Dihydrolipoylprotein + [Fe-S] cluster scaffold protein + 2 Hydrogen sulfide + 4 Fe2+ + 2 L-Methionine + 2 5'-Deoxyadenosine + 2 Oxidized [2Fe-2S] ferredoxin (R12424, EC 2.8.1.8). Catalysed by lipoyl synthase: RC58_09330.

Proline metabolism (module M00972, complete in this genome)
(1) L-Ornithine <=> L-Glutamate 5-semialdehyde. L-Ornithine + 2-Oxoglutarate <=> L-Glutamate 5-semialdehyde + L-Glutamate (R00667, EC 2.6.1.13). Catalysed by ornithine--oxo-acid transaminase: rocD (RC58_08645).
(2) L-Glutamate 5-semialdehyde <=> (S)-1-Pyrroline-5-carboxylate. L-Glutamate 5-semialdehyde <=> (S)-1-Pyrroline-5-carboxylate + H2O (R03314). Non-enzymatic.
(3) (S)-1-Pyrroline-5-carboxylate <=> L-Proline. L-Proline + NAD+ <=> (S)-1-Pyrroline-5-carboxylate + NADH + H+ (R01248, EC 1.5.1.2). Catalysed by pyrroline-5-carboxylate reductase: RC58_20405. Alternatively: L-Proline + NADP+ <=> (S)-1-Pyrroline-5-carboxylate + NADPH + H+ (R01251, EC 1.5.1.2). Catalysed by pyrroline-5-carboxylate reductase: RC58_20405.
(4) L-Proline <=> (S)-1-Pyrroline-5-carboxylate. L-Proline + Quinone <=> (S)-1-Pyrroline-5-carboxylate + Hydroquinone (R01253, EC 1.5.5.2). Catalysed by proline dehydrogenase: RC58_06070.

Serine biosynthesis, glycerate-3P => serine (module M00020, complete in this genome)
(1) 3-Phospho-D-glycerate <=> 3-Phosphonooxypyruvate. 3-Phospho-D-glycerate + NAD+ <=> 3-Phosphonooxypyruvate + NADH + H+ (R01513, EC 1.1.1.95). Catalysed by D-3-phosphoglycerate dehydrogenase / 2-oxoglutarate reductase: RC58_03750, RC58_21455.
(2) 3-Phosphonooxypyruvate <=> O-Phospho-L-serine. O-Phospho-L-serine + 2-Oxoglutarate <=> 3-Phosphonooxypyruvate + L-Glutamate (R04173, EC 2.6.1.52). Catalysed by phosphoserine aminotransferase: RC58_15055.
(3) O-Phospho-L-serine <=> L-Serine. O-Phospho-L-serine + H2O <=> L-Serine + Orthophosphate (R00582, EC 3.1.3.3). Catalysed by phosphoserine phosphatase: RC58_03450.

C10-C20 isoprenoid biosynthesis, bacteria (module M00364, complete in this genome)
(1) Dimethylallyl diphosphate + Isopentenyl diphosphate <=> Geranyl diphosphate. Dimethylallyl diphosphate + Isopentenyl diphosphate <=> Diphosphate + Geranyl diphosphate (R01658, EC 2.5.1.1). Catalysed by geranylgeranyl diphosphate synthase, type I: RC58_03565, RC58_09565; geranylgeranyl diphosphate synthase, type II: RC58_19665.
(2) Geranyl diphosphate + Isopentenyl diphosphate <=> trans,trans-Farnesyl diphosphate. Geranyl diphosphate + Isopentenyl diphosphate <=> Diphosphate + trans,trans-Farnesyl diphosphate (R02003, EC 2.5.1.10). Catalysed by geranylgeranyl diphosphate synthase, type I: RC58_03565, RC58_09565; geranylgeranyl diphosphate synthase, type II: RC58_19665.
(3) trans,trans-Farnesyl diphosphate + Isopentenyl diphosphate <=> Geranylgeranyl diphosphate. trans,trans-Farnesyl diphosphate + Isopentenyl diphosphate <=> Diphosphate + Geranylgeranyl diphosphate (R02061, EC 2.5.1.29). Catalysed by geranylgeranyl diphosphate synthase, type I: RC58_03565, RC58_09565; geranylgeranyl diphosphate synthase, type II: RC58_19665.

Proline biosynthesis, glutamate => proline (module M00015, complete in this genome)
(1) L-Glutamate <=> L-Glutamyl 5-phosphate. ATP + L-Glutamate <=> ADP + L-Glutamyl 5-phosphate (R00239, EC 2.7.2.11). Catalysed by glutamate 5-kinase: RC58_07780.
(2) L-Glutamyl 5-phosphate <=> L-Glutamate 5-semialdehyde. L-Glutamate 5-semialdehyde + Orthophosphate + NADP+ <=> L-Glutamyl 5-phosphate + NADPH + H+ (R03313, EC 1.2.1.41). Catalysed by glutamate-5-semialdehyde dehydrogenase: proA (RC58_07855).
(3) L-Glutamate 5-semialdehyde <=> (S)-1-Pyrroline-5-carboxylate. L-Glutamate 5-semialdehyde <=> (S)-1-Pyrroline-5-carboxylate + H2O (R03314). Non-enzymatic.
(4) (S)-1-Pyrroline-5-carboxylate <=> L-Proline. Reaction R01251 (RC58_20405), as in step 3 of module M00972.

Propanoyl-CoA metabolism, propanoyl-CoA => succinyl-CoA (module M00741, complete in this genome)
(1) Propanoyl-CoA <=> (S)-Methylmalonyl-CoA. ATP + Propanoyl-CoA + HCO3- <=> ADP + Orthophosphate + (S)-Methylmalonyl-CoA (R01859, EC 6.4.1.3). Catalysed by acetyl-CoA/propionyl-CoA/long-chain acyl-CoA carboxylase, biotin carboxylase, biotin carboxyl carrier protein: RC58_01800; acetyl-CoA/propionyl-CoA carboxylase carboxyl transferase subunit: RC58_09120; propionyl-CoA/long-chain acyl-CoA carboxylase carboxyl transferase subunit: RC58_01825; acyl-CoA carboxylase epsilon subunit: RC58_01820.
(2) (S)-Methylmalonyl-CoA <=> (R)-Methylmalonyl-CoA. (R)-Methylmalonyl-CoA <=> (S)-Methylmalonyl-CoA (R02765, EC 5.1.99.1). Catalysed by methylmalonyl-CoA/ethylmalonyl-CoA epimerase: RC58_06875.
(3) (R)-Methylmalonyl-CoA <=> Succinyl-CoA (R00833, EC 5.4.99.2). Catalysed by methylmalonyl-CoA mutase: RC58_13035, RC58_13040; methylmalonyl-CoA mutase, N-terminal domain: RC58_15815; methylmalonyl-CoA mutase, C-terminal domain: RC58_15810.

Pyruvate oxidation, pyruvate => acetyl-CoA (module M00307, complete in this genome)
(1) Pyruvate + Thiamin diphosphate => 2-(alpha-Hydroxyethyl)thiamine diphosphate. Pyruvate + Thiamin diphosphate <=> 2-(alpha-Hydroxyethyl)thiamine diphosphate + CO2 (R00014, EC 1.2.4.1, 2.2.1.6). Catalysed by pyruvate dehydrogenase E1 component: RC58_09150; acetolactate synthase I/II/III large subunit: RC58_00460, RC58_01245, RC58_03725, RC58_03935, RC58_09770, RC58_21525; acetolactate synthase I/III small subunit: RC58_03730.
(2) 2-(alpha-Hydroxyethyl)thiamine diphosphate + Enzyme N6-(lipoyl)lysine <=> [Dihydrolipoyllysine-residue acetyltransferase] S-acetyldihydrolipoyllysine + Thiamin diphosphate (R03270, EC 1.2.4.1). Catalysed by pyruvate dehydrogenase E1 component: RC58_09150.
(3) [Dihydrolipoyllysine-residue acetyltransferase] S-acetyldihydrolipoyllysine => Acetyl-CoA + Enzyme N6-(dihydrolipoyl)lysine. Acetyl-CoA + Enzyme N6-(dihydrolipoyl)lysine <=> CoA + [Dihydrolipoyllysine-residue acetyltransferase] S-acetyldihydrolipoyllysine (R02569, EC 2.3.1.12). Catalysed by pyruvate dehydrogenase E2 component (dihydrolipoyllysine-residue acetyltransferase): RC58_09345.
- Alternative to steps 1-3: Pyruvate <=> Acetyl-CoA. Pyruvate + CoA + NAD+ <=> Acetyl-CoA + CO2 + NADH + H+ (R00209, EC 1.2.1.104). Catalysed by pyruvate dehydrogenase E1 component: RC58_09150; dihydrolipoyl dehydrogenase: RC58_20230; pyruvate dehydrogenase E2 component (dihydrolipoyllysine-residue acetyltransferase): RC58_09345. Alternatively: 2 Reduced ferredoxin + Acetyl-CoA + CO2 + 2 H+ <=> 2 Oxidized ferredoxin + Pyruvate + CoA (R01196, EC 1.2.7.11). Catalysed by 2-oxoglutarate/2-oxoacid ferredoxin oxidoreductase subunit alpha: RC58_07710; 2-oxoglutarate/2-oxoacid ferredoxin oxidoreductase subunit beta: RC58_07715.
(4) Enzyme N6-(dihydrolipoyl)lysine <=> Enzyme N6-(lipoyl)lysine. Reaction R07618 (RC58_20230), as in step 6 of module M00009.

GDP-Man biosynthesis, Fru-6P => GDP-Man (module M01000, complete in this genome)
(1) D-Fructose 6-phosphate <=> D-Mannose 6-phosphate. D-Mannose 6-phosphate <=> D-Fructose 6-phosphate (R00772, EC 5.3.1.8). Catalysed by mannose-6-phosphate isomerase: RC58_01980.
(2) D-Mannose 6-phosphate <=> D-Mannose 1-phosphate (R01818, EC 5.4.2.8). Catalysed by phosphomannomutase: RC58_01665, manB (RC58_01970).
(3) D-Mannose 1-phosphate <=> GDP-mannose. GTP + D-Mannose 1-phosphate <=> Diphosphate + GDP-mannose (R00885, EC 2.7.7.13). Catalysed by mannose-1-phosphate guanylyltransferase: RC58_01930.

Cysteine biosynthesis, serine => cysteine (module M00021, complete in this genome)
(1) L-Serine <=> O-Acetyl-L-serine. L-Serine + Acetyl-CoA <=> O-Acetyl-L-serine + CoA (R00586, EC 2.3.1.30). Catalysed by serine O-acetyltransferase: RC58_08490.
(2) O-Acetyl-L-serine + Hydrogen sulfide <=> L-Cysteine. O-Acetyl-L-serine + Hydrogen sulfide <=> L-Cysteine + Acetate (R00897, EC 2.5.1.47). Catalysed by cysteine synthase: RC58_08495, RC58_17270.

Cysteine biosynthesis, homocysteine + serine => cysteine (module M00338, complete in this genome)
(1) L-Serine + L-Homocysteine <=> L-Cystathionine. L-Serine + L-Homocysteine <=> L-Cystathionine + H2O (R01290, EC 4.2.1.22). Catalysed by cystathionine beta-synthase: RC58_14040.
(2) L-Cystathionine <=> L-Cysteine. L-Cystathionine + H2O <=> L-Cysteine + Ammonia + 2-Oxobutanoate (R01001, EC 4.4.1.1). Catalysed by cystathionine gamma-lyase: RC58_03650.

Phosphate acetyltransferase-acetate kinase pathway, acetyl-CoA => acetate (module M00579, complete in this genome)
(1) Acetyl-CoA <=> Acetyl phosphate. Acetyl-CoA + Orthophosphate <=> CoA + Acetyl phosphate (R00230, EC 2.3.1.8). Catalysed by phosphate acetyltransferase: RC58_19865.
(2) Acetyl phosphate <=> Acetate. ATP + Acetate <=> ADP + Acetyl phosphate (R00315, EC 2.7.2.1). Catalysed by acetate kinase: RC58_19870.

GDP-L-Fuc biosynthesis, GDP-Man => GDP-L-Fuc (module M01016, complete in this genome)
(1) GDP-mannose <=> GDP-4-dehydro-6-deoxy-D-mannose. GDP-mannose <=> GDP-4-dehydro-6-deoxy-D-mannose + H2O (R00888, EC 4.2.1.47). Catalysed by GDPmannose 4,6-dehydratase: RC58_13010.
(2) GDP-4-dehydro-6-deoxy-D-mannose <=> GDP-L-fucose. GDP-L-fucose + NADP+ <=> GDP-4-dehydro-6-deoxy-D-mannose + NADPH + H+ (R05692, EC 1.1.1.271). Catalysed by GDP-L-fucose synthase: RC58_13005.

UDP-GlcA/GalA biosynthesis, UDP-Glc => UDP-GlcA => UDP-GalA (module M00999, complete in this genome)
(1) UDP-glucose <=> UDP-glucuronate. UDP-glucose + H2O + 2 NAD+ <=> UDP-glucuronate + 2 NADH + 2 H+ (R00286, EC 1.1.1.22). Catalysed by UDPglucose 6-dehydrogenase: RC58_02570, RC58_19560.
(2) UDP-glucuronate <=> UDP-D-galacturonate (R01385, EC 5.1.3.6). Catalysed by UDP-glucuronate 4-epimerase: RC58_15500.

Tetrahydrofolate biosynthesis, GTP => THF (module M00126, partly present)
(1) GTP <=> Formamidopyrimidine nucleoside triphosphate. GTP + H2O <=> Formamidopyrimidine nucleoside triphosphate (R00428, EC 3.5.4.16). Catalysed by GTP cyclohydrolase IA: RC58_16950.
(2) Formamidopyrimidine nucleoside triphosphate <=> 2,5-Diaminopyrimidine nucleoside triphosphate. Formamidopyrimidine nucleoside triphosphate + H2O <=> 2,5-Diaminopyrimidine nucleoside triphosphate + Formate (R05046, EC 3.5.4.16). Catalysed by GTP cyclohydrolase IA: RC58_16950.
(3) 2,5-Diaminopyrimidine nucleoside triphosphate <=> 2,5-Diamino-6-(5'-triphosphoryl-3',4'-trihydroxy-2'-oxopentyl)-amino-4-oxopyrimidine (R05048, EC 3.5.4.16). Catalysed by GTP cyclohydrolase IA: RC58_16950.
(4) 2,5-Diamino-6-(5'-triphosphoryl-3',4'-trihydroxy-2'-oxopentyl)-amino-4-oxopyrimidine <=> 7,8-Dihydroneopterin 3'-triphosphate. 7,8-Dihydroneopterin 3'-triphosphate + H2O <=> 2,5-Diamino-6-(5'-triphosphoryl-3',4'-trihydroxy-2'-oxopentyl)-amino-4-oxopyrimidine (R04639, EC 3.5.4.16). Catalysed by GTP cyclohydrolase IA: RC58_16950.
(5) 7,8-Dihydroneopterin 3'-triphosphate <=> Dihydroneopterin phosphate. Reaction R04638. No gene is listed for this step.
(6) Dihydroneopterin phosphate <=> 7,8-Dihydroneopterin. Reaction R04621. No gene is listed for this step.
(7) 7,8-Dihydroneopterin <=> 6-(Hydroxymethyl)-7,8-dihydropterin. 7,8-Dihydroneopterin <=> Glycolaldehyde + 6-(Hydroxymethyl)-7,8-dihydropterin (R03504, EC 4.1.2.25). Catalysed by 7,8-dihydroneopterin aldolase/epimerase/oxygenase: RC58_16940.
(8) 6-(Hydroxymethyl)-7,8-dihydropterin <=> 6-Hydroxymethyl-7,8-dihydropterin diphosphate. ATP + 6-(Hydroxymethyl)-7,8-dihydropterin <=> AMP + 6-Hydroxymethyl-7,8-dihydropterin diphosphate (R03503, EC 2.7.6.3). Catalysed by 2-amino-4-hydroxy-6-hydroxymethyldihydropteridine diphosphokinase: RC58_16935.
(9) From the product of step 7: 6-(Hydroxymethyl)-7,8-dihydropterin <=> Dihydropteroate. 6-(Hydroxymethyl)-7,8-dihydropterin + 4-Aminobenzoate <=> Dihydropteroate + H2O (R03066, EC 2.5.1.15). Catalysed by dihydropteroate synthase: RC58_06180, RC58_16945.
(10) From the product of step 8: 6-Hydroxymethyl-7,8-dihydropterin diphosphate <=> Dihydropteroate. 6-Hydroxymethyl-7,8-dihydropterin diphosphate + 4-Aminobenzoate <=> Diphosphate + Dihydropteroate (R03067, EC 2.5.1.15). Catalysed by dihydropteroate synthase: RC58_06180, RC58_16945.
(11) Dihydropteroate <=> Dihydrofolate. ATP + Dihydropteroate + L-Glutamate <=> ADP + Orthophosphate + Dihydrofolate (R02237, EC 6.3.2.12, 6.3.2.17). Catalysed by dihydrofolate synthase / folylpolyglutamate synthase: RC58_07745.
(12) Dihydrofolate <=> Tetrahydrofolate. Tetrahydrofolate + NAD+ <=> Dihydrofolate + NADH + H+ (R00936, EC 1.5.1.3). Catalysed by dihydrofolate reductase: RC58_04620. Alternatively: Tetrahydrofolate + NADP+ <=> Dihydrofolate + NADPH + H+ (R00939, EC 1.5.1.3). Catalysed by dihydrofolate reductase: RC58_04620.

Reductive citrate cycle (Arnon-Buchanan cycle) (module M00173, partly present)
(1) Acetyl-CoA <=> Pyruvate. Reaction R01196 (RC58_07710, RC58_07715), as in the alternative to steps 1-3 of module M00307.
(2) Pyruvate <=> Phosphoenolpyruvate. ATP + Pyruvate + Orthophosphate <=> AMP + Phosphoenolpyruvate + Diphosphate (R00206, EC 2.7.9.1). Catalysed by pyruvate, orthophosphate dikinase: RC58_05730.
(3) Phosphoenolpyruvate <=> Oxaloacetate. Reaction R00345. No gene is listed for this step.
- Alternative to steps 2-3: Pyruvate <=> Oxaloacetate. ATP + Pyruvate + HCO3- <=> ADP + Orthophosphate + Oxaloacetate (R00344, EC 6.4.1.1). Catalysed by pyruvate carboxylase: RC58_17780.
